One subsystem of th1_transposed_filled_constrained (YahyaFarooqi/AntiGEM), a genome-scale metabolic model of Bacillus subtilis subsp. subtilis str. 168: 5 reactions and 4 genes.
The model file names no subsystems; reactions are grouped by the subsystem or pathway that their identifiers have in BiGG, VMH, KEGG or MetaCyc, so a group may be only a fragment of its pathway.

1. Glycerol kinase, EC 2.7.1.30
   ATP + Glycerol -> ADP + Glycerol 3-phosphate + H+  (cytosol)
   Genes: glpK [BSU09290]
   Rhea 21644, 21645; KEGG R00847; MetaNetX MNXR100348

2. Phosphopentomutase, EC 5.4.2.7, 5.4.2.2
   Alpha-D-Ribose 1-phosphate <-> Alpha-D-Ribose 5-phosphate  (cytosol)
   Genes: deoB [BSU23500]
   MetaNetX MNXR103115

3. Phosphopentomutase 2 (deoxyribose), EC 5.4.2.7
   2-Deoxy-D-ribose 1-phosphate <-> 2-Deoxy-D-ribose 5-phosphate  (cytosol)
   Genes: deoB [BSU23500]
   Rhea 25208, 27660; KEGG R02749; MetaNetX MNXR103116

4. Deoxyribose-phosphate aldolase, EC 4.1.2.4
   2-Deoxy-D-ribose 5-phosphate <-> Acetaldehyde + Glyceraldehyde 3-phosphate  (cytosol)
   Genes: deoC [BSU39420]
   Rhea 12823, 12822; KEGG R01066; MetaNetX MNXR97787

5. Phosphoglucomutase, EC 5.4.2.2, 5.4.2.8, 5.4.2.5
   D-Glucose 1-phosphate <-> D-Glucose 6-phosphate  (cytosol)
   Genes: glmM [BSU01770]
   KEGG R08639; MetaNetX MNXR102548

Subsystem: Alternate Carbon Metabolism